CoA synthesis in Blautia torques ERR1022291
Subsystem of AGORA2 Blautia torques ERR1022291, a genome-scale metabolic model of Blautia torques ERR1022291, version 2.01. It holds 10 reactions and 8 genes.

- apoprotein + Coenzyme A → acyl carrier protein + proton + adenosine 3,5-bismonophosphate(4-) in the cytosol. acyl-carrier protein synthase (EC 2.7.8.7), no gene assigned.
- 3-methyl-2-oxobutanoate + Water + 5,10-Methylenetetrahydrofolate → 2-Dehydropantoate + 5,6,7,8-Tetrahydrofolate in the cytosol. 3-methyl-2-oxobutanoate hydroxymethyltransferase (EC 2.1.2.11), no gene assigned.
- 2-Dehydropantoate + proton + Nicotinamide adenine dinucleotide phosphate - reduced ⇌ Nicotinamide adenine dinucleotide phosphate + (R)-Pantoate in the cytosol. 2 dehydropantoate 2 reductase (EC 1.1.1.169), encoded by ERR1022291.contigs.RAST.CDS.910 or (ERR1022291.contigs.RAST.CDS.9 or ERR1022291.contigs.RAST.CDS.1091).
- beta-alanine + ATP + (R)-Pantoate → AMP + proton + (R)-Pantothenate + Diphosphate in the cytosol. pantothenate synthase (EC 6.3.2.1), encoded by ERR1022291.contigs.RAST.CDS.2571.
- ATP + (R)-Pantothenate → D-4-Phosphopantothenate + ADP + proton in the cytosol. Pantothenate Kinase (EC 2.7.1.33), encoded by ERR1022291.contigs.RAST.CDS.2650.
- D-4-Phosphopantothenate + ATP + L-cysteine → N-((R)-4-Phosphopantothenoyl)-L-cysteine + AMP + proton + Diphosphate in the cytosol. Phosphopantothenate-Cysteine Ligase (EC 6.3.2.-, 6.3.2.5), encoded by ERR1022291.contigs.RAST.CDS.2649.
- N-((R)-4-Phosphopantothenoyl)-L-cysteine + proton → Carbon dioxide + Pantetheine 4-phosphate in the cytosol. Phosphopantothenoylcysteine Decarboxylase (EC 4.1.1.36), encoded by ERR1022291.contigs.RAST.CDS.2649 and ERR1022291.contigs.RAST.CDS.2649.
- ATP + proton + Pantetheine 4-phosphate → Dephospho-CoA + Diphosphate in the cytosol. Phosphopantetheine Adenylyltransferase (Ec 2.7.7.3), encoded by ERR1022291.contigs.RAST.CDS.713.
- ATP + Dephospho-CoA → ADP + Coenzyme A + proton in the cytosol. Dephospho Coenzyme A Kinase (EC 2.7.1.24), encoded by ERR1022291.contigs.RAST.CDS.1720.
- D-4-Phosphopantothenate + CTP + L-cysteine → N-((R)-4-Phosphopantothenoyl)-L-cysteine + CMP + proton + Diphosphate in the cytosol. (R)-4-Phosphopantothenate:L-Cysteine Ligase Ec:6.3.2.5, encoded by ERR1022291.contigs.RAST.CDS.2649.

Genes: ERR1022291.contigs.RAST.CDS.1720, ERR1022291.contigs.RAST.CDS.910, ERR1022291.contigs.RAST.CDS.9, ERR1022291.contigs.RAST.CDS.1091, ERR1022291.contigs.RAST.CDS.2571, ERR1022291.contigs.RAST.CDS.2650, ERR1022291.contigs.RAST.CDS.2649, ERR1022291.contigs.RAST.CDS.713